Glyoxylate and dicarboxylate metabolism in an organism or community that the file does not name
Subsystem of SRR9205972.asm1 (Gibbons-Lab/2021_microbiome_course_data), a genome-scale metabolic model of an organism or community that the file does not name. It holds 4 reactions and 4 genes.
The model file names no subsystems; reactions are grouped by the subsystem or pathway that their identifiers have in BiGG, VMH, KEGG or MetaCyc, so a group may be only a fragment of its pathway.

1. 2-dehydro-3-deoxy-phosphogluconate aldolase, EC 4.1.3.16, 4.1.3.42
   4 Hydroxy 2 oxoglutarate ⇌ Glyoxylate + Pyruvate  (cytosol)
   Genes: k141_46_101 and k141_46_39
   Rhea 18169, 18170; KEGG R00470; MetaNetX MNXR97219

2. Glyoxylate oxidase
   Glyoxylate + H2O + NAD+ → 2 H+ + NADH + Oxalate  (cytosol)
   Genes: k141_5_322
   MetaNetX MNXR100304

3. Glycolate oxidase, EC 1.1.3.15
   Glycolate + O2 → Glyoxylate + Hydrogen peroxide  (cytosol)
   Rhea 25311, 25312; KEGG R00475; MetaNetX MNXR100338

4. (3R)-3-Hydroxybutanoyl-CoA hydro-lyase, EC 4.2.1.55
   (R)-3-Hydroxybutyryl-CoA ⇌ Crotonoyl-CoA + H2O  (cytosol)
   Genes: k141_28_32
   MetaNetX MNXR94890